salb_target_model_sco (kaist-sbml/gem): Starch and sucrose metabolism
Organism: an organism or community that the file does not name
7 reactions and 8 genes.

reaction | equation | compartment | EC | gene rule | PMID
R01791: Dextrin 6-alpha-D-glucanohydrolase | H2O ⇌ oligoglycosylglucose + alpha-D-glucose | cytoplasm | - | XNR_RS04715 or XNR_RS25000 | -
R00802: sucrose alpha-glucohydrolase | Sucrose + H2O ⇌ beta-D-fructofuranose + alpha-D-glucose | cytoplasm | - | XNR_RS03045 or XNR_RS03070 | -
R03921: Sucrose 6-phosphate fructohydrolase | beta-D-fructofuranose + alpha-D-glucose 6-phosphate(2-) ⇌ H2O + sucrose 6(F)-phosphate(2-) | cytoplasm | - | XNR_RS03045 or XNR_RS03070 | -
R00811: protein-Npi-phospho-L-histidine:sugar phosphotransferase | Sucrose + Protein N(pi)-phospho-L-histidine ⇌ a [protein]-L-histidine + sucrose 6(F)-phosphate(2-) | cytoplasm | - | XNR_RS01520 and XNR_RS11840 | -
R04111: protein-N(pi)-phosphohistidine:maltose 6'-phosphotransferase | Protein N(pi)-phospho-L-histidine + Maltose ⇌ a [protein]-L-histidine + maltose 6'-phosphate(2-) | cytoplasm | - | XNR_RS01520 and XNR_RS11840 | -
R02780: rxn11965 | Protein N(pi)-phospho-L-histidine + Trehalose ⇌ a [protein]-L-histidine + alpha,alpha'-Trehalose 6-phosphate | cytoplasm | - | XNR_RS01520 and XNR_RS11840 | -
R02886: 1,4-(1,3;1,4)-beta-D-glucan 4-glucanohydrolase | H2O ⇌ cellulose + cellobiose | cytoplasm | - | XNR_RS08660 or XNR_RS07040 | -